One subsystem of flh2_transposed_filled_constrained (YahyaFarooqi/AntiGEM), a genome-scale metabolic model of Bacillus subtilis subsp. subtilis str. 168: 8 reactions and 4 genes.
The model file names no subsystems; reactions are grouped by the subsystem or pathway that their identifiers have in BiGG, VMH, KEGG or MetaCyc, so a group may be only a fragment of its pathway.

reaction | equation | compartment | EC | gene rule | PMID
Acetate reversible transport via proton symport | Acetate [extracellular space] + H+ [extracellular space] <=> Acetate [cytosol] + H+ [cytosol] | several | - | - | -
CO2 transporter via diffusion | CO2 [extracellular space] <=> CO2 [cytosol] | several | - | - | -
Glycine reversible transport via proton symport | Glycine [extracellular space] + H+ [extracellular space] <=> Glycine [cytosol] + H+ [cytosol] | several | - | - | -
H2O transport via diffusion | H2O [extracellular space] <=> H2O [cytosol] | several | - | - | -
Glycolate transport via proton symport, reversible | Glycolate [extracellular space] + H+ [extracellular space] <=> Glycolate [cytosol] + H+ [cytosol] | several | - | lctP [BSU03060] or lutP [BSU34190] | -
O2 transport  diffusion | O2 [extracellular space] <=> O2 [cytosol] | several | - | - | -
Ammonia reversible transport | Ammonium [extracellular space] <=> Ammonium [cytosol] | several | - | amtB [BSU36510] | -
Phosphate reversible transport via symport | H+ [extracellular space] + Phosphate [extracellular space] <=> H+ [cytosol] + Phosphate [cytosol] | several | - | pitB [BSU12840] | -

Genes: lctP, lutP, amtB, pitB

Subsystem: Transport, extracellular